EMBL GEMs Enterococcus casseliflavus EC20: Mannan Metabolism
Organism: Enterococcus casseliflavus EC20
3 reactions and 1 gene.
The model file names no subsystems; reactions are grouped by the subsystem or pathway that their identifiers have in BiGG, VMH, KEGG or MetaCyc, so a group may be only a fragment of its pathway.

1. Mannase
   H2O + Mannotetraose => D-Mannose + Mannotriose (beta-1,4)  (cytosol)
   Genes: WP_015510335.1

2. Mannase
   H2O + Mannotriose (beta-1,4) => D-Mannose + Mannobiose (beta-1,4)  (cytosol)
   Genes: WP_015510335.1

3. Mannase
   H2O + Mannobiose (beta-1,4) => 2 D-Mannose  (cytosol)
   Genes: WP_015510335.1